A KEGG organism pathway
Organism: Citrobacter amalonaticus Y19 (Prokaryotes > Bacteria > Enterobacteria > Citrobacter)
Derived from the reference map by orthology, which does not show that the pathway is active here.

Reaction sequence 1
(1) Acetyl-[acyl-carrier protein] + Malonyl-[acyl-carrier protein] => Acetoacetyl-[acp]. Acetyl-[acyl-carrier protein] + Malonyl-[acyl-carrier protein] <=> Acetoacetyl-[acp] + CO2 + Acyl-carrier protein (R04355, EC 2.3.1.179, 2.3.1.41). Catalysed by 3-oxoacyl-[acyl-carrier-protein] synthase I: F384_12435, F384_18915; 3-oxoacyl-[acyl-carrier-protein] synthase II: F384_05430, F384_18930, F384_23100.
(2) Acetoacetyl-[acp] => (3R)-3-Hydroxybutanoyl-[acyl-carrier protein]. (3R)-3-Hydroxybutanoyl-[acyl-carrier protein] + NADP+ <=> Acetoacetyl-[acp] + NADPH + H+ (R04533, EC 1.1.1.100). Catalysed by 3-oxoacyl-[acyl-carrier protein] reductase: fabG (F384_05420), F384_15680, fabG (F384_18925), F384_23115.
(3) (3R)-3-Hydroxybutanoyl-[acyl-carrier protein] => But-2-enoyl-[acyl-carrier protein]. (3R)-3-Hydroxybutanoyl-[acyl-carrier protein] <=> But-2-enoyl-[acyl-carrier protein] + H2O (R04428, EC 4.2.1.59). Catalysed by 3-hydroxyacyl-[acyl-carrier protein] dehydratase / trans-2-decenoyl-[acyl-carrier protein] isomerase: F384_04550; 3-hydroxyacyl-[acyl-carrier-protein] dehydratase: F384_00935.
(4) But-2-enoyl-[acyl-carrier protein] => Butyryl-[acp]. Butyryl-[acp] + NAD+ <=> But-2-enoyl-[acyl-carrier protein] + NADH + H+ (R04429, EC 1.3.1.9). Catalysed by enoyl-[acyl-carrier protein] reductase I: F384_07950. Alternatively: Butyryl-[acp] + NADP+ <=> But-2-enoyl-[acyl-carrier protein] + NADPH + H+ (R04430, EC 1.3.1.10). Catalysed by enoyl-[acyl-carrier protein] reductase I: F384_07950.
(5) Butyryl-[acp] + Malonyl-[acyl-carrier protein] => 3-Oxohexanoyl-[acp]. Butyryl-[acp] + Malonyl-[acyl-carrier protein] <=> 3-Oxohexanoyl-[acp] + CO2 + Acyl-carrier protein (R04952, EC 2.3.1.179, 2.3.1.41). Catalysed by 3-oxoacyl-[acyl-carrier-protein] synthase I: F384_12435, F384_18915; 3-oxoacyl-[acyl-carrier-protein] synthase II: F384_05430, F384_18930, F384_23100.
(6) 3-Oxohexanoyl-[acp] => (3R)-3-Hydroxyhexanoyl-[acyl-carrier protein]. (3R)-3-Hydroxyhexanoyl-[acyl-carrier protein] + NADP+ <=> 3-Oxohexanoyl-[acp] + NADPH + H+ (R04953, EC 1.1.1.100). Catalysed by 3-oxoacyl-[acyl-carrier protein] reductase: fabG, F384_15680, F384_23115.
(7) (3R)-3-Hydroxyhexanoyl-[acyl-carrier protein] => trans-Hex-2-enoyl-[acp]. (3R)-3-Hydroxyhexanoyl-[acyl-carrier protein] <=> trans-Hex-2-enoyl-[acp] + H2O (R04954, EC 4.2.1.59). Catalysed by 3-hydroxyacyl-[acyl-carrier protein] dehydratase / trans-2-decenoyl-[acyl-carrier protein] isomerase: F384_04550; 3-hydroxyacyl-[acyl-carrier-protein] dehydratase: F384_00935.
(8) trans-Hex-2-enoyl-[acp] => Hexanoyl-[acp]. Hexanoyl-[acp] + NAD+ <=> trans-Hex-2-enoyl-[acp] + NADH + H+ (R04955, EC 1.3.1.9). Catalysed by enoyl-[acyl-carrier protein] reductase I: F384_07950. Alternatively: Hexanoyl-[acp] + NADP+ <=> trans-Hex-2-enoyl-[acp] + NADPH + H+ (R04956, EC 1.3.1.10). Catalysed by enoyl-[acyl-carrier protein] reductase I: F384_07950.
(9) Hexanoyl-[acp] + Malonyl-[acyl-carrier protein] => 3-Oxooctanoyl-[acp]. Hexanoyl-[acp] + Malonyl-[acyl-carrier protein] <=> 3-Oxooctanoyl-[acp] + CO2 + Acyl-carrier protein (R04957, EC 2.3.1.179, 2.3.1.41). Catalysed by 3-oxoacyl-[acyl-carrier-protein] synthase I: F384_12435, F384_18915; 3-oxoacyl-[acyl-carrier-protein] synthase II: F384_05430, F384_18930, F384_23100.
(10) 3-Oxooctanoyl-[acp] => (3R)-3-Hydroxyoctanoyl-[acyl-carrier protein]. (3R)-3-Hydroxyoctanoyl-[acyl-carrier protein] + NADP+ <=> 3-Oxooctanoyl-[acp] + NADPH + H+ (R04536, EC 1.1.1.100). Catalysed by 3-oxoacyl-[acyl-carrier protein] reductase: fabG, F384_15680, F384_23115.
(11) (3R)-3-Hydroxyoctanoyl-[acyl-carrier protein] => trans-Oct-2-enoyl-[acp]. (3R)-3-Hydroxyoctanoyl-[acyl-carrier protein] <=> trans-Oct-2-enoyl-[acp] + H2O (R04537, EC 4.2.1.59). Catalysed by 3-hydroxyacyl-[acyl-carrier protein] dehydratase / trans-2-decenoyl-[acyl-carrier protein] isomerase: F384_04550; 3-hydroxyacyl-[acyl-carrier-protein] dehydratase: F384_00935.
(12) trans-Oct-2-enoyl-[acp] => Octanoyl-[acp]. Octanoyl-[acp] + NAD+ <=> trans-Oct-2-enoyl-[acp] + NADH + H+ (R04958, EC 1.3.1.9). Catalysed by enoyl-[acyl-carrier protein] reductase I: F384_07950. Alternatively: Octanoyl-[acp] + NADP+ <=> trans-Oct-2-enoyl-[acp] + NADPH + H+ (R04959, EC 1.3.1.10). Catalysed by enoyl-[acyl-carrier protein] reductase I: F384_07950.
(13) Octanoyl-[acp] + Malonyl-[acyl-carrier protein] => 3-Oxodecanoyl-[acp]. Octanoyl-[acp] + Malonyl-[acyl-carrier protein] <=> 3-Oxodecanoyl-[acp] + CO2 + Acyl-carrier protein (R04960, EC 2.3.1.179, 2.3.1.41). Catalysed by 3-oxoacyl-[acyl-carrier-protein] synthase I: F384_12435, F384_18915; 3-oxoacyl-[acyl-carrier-protein] synthase II: F384_05430, F384_18930, F384_23100.
(14) 3-Oxodecanoyl-[acp] => (3R)-3-Hydroxydecanoyl-[acyl-carrier protein]. (3R)-3-Hydroxydecanoyl-[acyl-carrier protein] + NADP+ <=> 3-Oxodecanoyl-[acp] + NADPH (R04534, EC 1.1.1.100). Catalysed by 3-oxoacyl-[acyl-carrier protein] reductase: fabG, F384_15680, F384_23115.
(15) (3R)-3-Hydroxydecanoyl-[acyl-carrier protein] => trans-Dec-2-enoyl-[acp]. (3R)-3-Hydroxydecanoyl-[acyl-carrier protein] <=> trans-Dec-2-enoyl-[acp] + H2O (R04535, EC 4.2.1.59). Catalysed by 3-hydroxyacyl-[acyl-carrier protein] dehydratase / trans-2-decenoyl-[acyl-carrier protein] isomerase: F384_04550; 3-hydroxyacyl-[acyl-carrier-protein] dehydratase: F384_00935.
(16) trans-Dec-2-enoyl-[acp] => Decanoyl-[acp]. Decanoyl-[acp] + NAD+ <=> trans-Dec-2-enoyl-[acp] + NADH + H+ (R04961, EC 1.3.1.9). Catalysed by enoyl-[acyl-carrier protein] reductase I: F384_07950. Alternatively: Decanoyl-[acp] + NADP+ <=> trans-Dec-2-enoyl-[acp] + NADPH + H+ (R04962, EC 1.3.1.10). Catalysed by enoyl-[acyl-carrier protein] reductase I: F384_07950.
(17) Decanoyl-[acp] + Malonyl-[acyl-carrier protein] => 3-Oxododecanoyl-[acp]. Decanoyl-[acp] + Malonyl-[acyl-carrier protein] <=> 3-Oxododecanoyl-[acp] + CO2 + Acyl-carrier protein (R04963, EC 2.3.1.179, 2.3.1.41). Catalysed by 3-oxoacyl-[acyl-carrier-protein] synthase I: F384_12435, F384_18915; 3-oxoacyl-[acyl-carrier-protein] synthase II: F384_05430, F384_18930, F384_23100.
(18) 3-Oxododecanoyl-[acp] => (3R)-3-Hydroxydodecanoyl-[acyl-carrier protein]. (3R)-3-Hydroxydodecanoyl-[acyl-carrier protein] + NADP+ <=> 3-Oxododecanoyl-[acp] + NADPH + H+ (R04964, EC 1.1.1.100). Catalysed by 3-oxoacyl-[acyl-carrier protein] reductase: fabG, F384_15680, F384_23115.
(19) (3R)-3-Hydroxydodecanoyl-[acyl-carrier protein] => trans-Dodec-2-enoyl-[acp]. (3R)-3-Hydroxydodecanoyl-[acyl-carrier protein] <=> trans-Dodec-2-enoyl-[acp] + H2O (R04965, EC 4.2.1.59). Catalysed by 3-hydroxyacyl-[acyl-carrier protein] dehydratase / trans-2-decenoyl-[acyl-carrier protein] isomerase: F384_04550; 3-hydroxyacyl-[acyl-carrier-protein] dehydratase: F384_00935.
(20) trans-Dodec-2-enoyl-[acp] => Dodecanoyl-[acyl-carrier protein]. Dodecanoyl-[acyl-carrier protein] + NAD+ <=> trans-Dodec-2-enoyl-[acp] + NADH + H+ (R04724, EC 1.3.1.9). Catalysed by enoyl-[acyl-carrier protein] reductase I: F384_07950. Alternatively: Dodecanoyl-[acyl-carrier protein] + NADP+ <=> trans-Dodec-2-enoyl-[acp] + NADPH + H+ (R04725, EC 1.3.1.10). Catalysed by enoyl-[acyl-carrier protein] reductase I: F384_07950.
(21) Dodecanoyl-[acyl-carrier protein] + Malonyl-[acyl-carrier protein] => 3-Oxotetradecanoyl-[acp]. Dodecanoyl-[acyl-carrier protein] + Malonyl-[acyl-carrier protein] <=> 3-Oxotetradecanoyl-[acp] + CO2 + Acyl-carrier protein (R04726, EC 2.3.1.179, 2.3.1.41). Catalysed by 3-oxoacyl-[acyl-carrier-protein] synthase I: F384_12435, F384_18915; 3-oxoacyl-[acyl-carrier-protein] synthase II: F384_05430, F384_18930, F384_23100.
(22) 3-Oxotetradecanoyl-[acp] => (3R)-3-Hydroxytetradecanoyl-[acyl-carrier protein]. (3R)-3-Hydroxytetradecanoyl-[acyl-carrier protein] + NADP+ <=> 3-Oxotetradecanoyl-[acp] + NADPH + H+ (R04566, EC 1.1.1.100). Catalysed by 3-oxoacyl-[acyl-carrier protein] reductase: fabG, F384_15680, F384_23115.
(23) (3R)-3-Hydroxytetradecanoyl-[acyl-carrier protein] => trans-Tetradec-2-enoyl-[acp]. (3R)-3-Hydroxytetradecanoyl-[acyl-carrier protein] <=> trans-Tetradec-2-enoyl-[acp] + H2O (R04568, EC 4.2.1.59). Catalysed by 3-hydroxyacyl-[acyl-carrier protein] dehydratase / trans-2-decenoyl-[acyl-carrier protein] isomerase: F384_04550; 3-hydroxyacyl-[acyl-carrier-protein] dehydratase: F384_00935.
(24) trans-Tetradec-2-enoyl-[acp] => Tetradecanoyl-[acp]. Tetradecanoyl-[acp] + NAD+ <=> trans-Tetradec-2-enoyl-[acp] + NADH + H+ (R04966, EC 1.3.1.9). Catalysed by enoyl-[acyl-carrier protein] reductase I: F384_07950. Alternatively: Tetradecanoyl-[acp] + NADP+ <=> trans-Tetradec-2-enoyl-[acp] + NADPH + H+ (R04967, EC 1.3.1.10). Catalysed by enoyl-[acyl-carrier protein] reductase I: F384_07950.
(25) Tetradecanoyl-[acp] + Malonyl-[acyl-carrier protein] => 3-Oxohexadecanoyl-[acp]. Tetradecanoyl-[acp] + Malonyl-[acyl-carrier protein] <=> 3-Oxohexadecanoyl-[acp] + CO2 + Acyl-carrier protein (R04968, EC 2.3.1.179, 2.3.1.41). Catalysed by 3-oxoacyl-[acyl-carrier-protein] synthase I: F384_12435, F384_18915; 3-oxoacyl-[acyl-carrier-protein] synthase II: F384_05430, F384_18930, F384_23100.
(26) 3-Oxohexadecanoyl-[acp] => (3R)-3-Hydroxypalmitoyl-[acyl-carrier protein]. (3R)-3-Hydroxypalmitoyl-[acyl-carrier protein] + NADP+ <=> 3-Oxohexadecanoyl-[acp] + NADPH + H+ (R04543, EC 1.1.1.100). Catalysed by 3-oxoacyl-[acyl-carrier protein] reductase: fabG, F384_15680, F384_23115.
(27) (3R)-3-Hydroxypalmitoyl-[acyl-carrier protein] => trans-Hexadec-2-enoyl-[acp]. (3R)-3-Hydroxypalmitoyl-[acyl-carrier protein] <=> trans-Hexadec-2-enoyl-[acp] + H2O (R04544, EC 4.2.1.59). Catalysed by 3-hydroxyacyl-[acyl-carrier protein] dehydratase / trans-2-decenoyl-[acyl-carrier protein] isomerase: F384_04550; 3-hydroxyacyl-[acyl-carrier-protein] dehydratase: F384_00935.
(28) trans-Hexadec-2-enoyl-[acp] => Hexadecanoyl-[acp]. Hexadecanoyl-[acp] + NAD+ <=> trans-Hexadec-2-enoyl-[acp] + NADH + H+ (R04969, EC 1.3.1.9). Catalysed by enoyl-[acyl-carrier protein] reductase I: F384_07950. Alternatively: Hexadecanoyl-[acp] + NADP+ <=> trans-Hexadec-2-enoyl-[acp] + NADPH + H+ (R04970, EC 1.3.1.10). Catalysed by enoyl-[acyl-carrier protein] reductase I: F384_07950.

Reaction sequence 2 (genes listed for only part of it)
(1) Palmitoyl-CoA => trans-Hexadec-2-enoyl-CoA. Palmitoyl-CoA + FAD <=> trans-Hexadec-2-enoyl-CoA + FADH2 (R01279, EC 1.3.99.-). Catalysed by acyl-CoA dehydrogenase: fadE (F384_01195).
(2) trans-Hexadec-2-enoyl-CoA <=> (S)-3-Hydroxyhexadecanoyl-CoA. (S)-3-Hydroxyhexadecanoyl-CoA <=> trans-Hexadec-2-enoyl-CoA + H2O (R04738, EC 4.2.1.17). Catalysed by 3-hydroxyacyl-CoA dehydrogenase / enoyl-CoA hydratase / 3-hydroxybutyryl-CoA epimerase: fadJ (F384_12485); 3-hydroxyacyl-CoA dehydrogenase / enoyl-CoA hydratase / 3-hydroxybutyryl-CoA epimerase / enoyl-CoA isomerase: fadB (F384_20830).
(3) (S)-3-Hydroxyhexadecanoyl-CoA <=> 3-Oxopalmitoyl-CoA. (S)-3-Hydroxyhexadecanoyl-CoA + NAD+ <=> 3-Oxopalmitoyl-CoA + NADH + H+ (R04737, EC 1.1.1.35). Catalysed by 3-hydroxyacyl-CoA dehydrogenase / enoyl-CoA hydratase / 3-hydroxybutyryl-CoA epimerase: fadJ; 3-hydroxyacyl-CoA dehydrogenase / enoyl-CoA hydratase / 3-hydroxybutyryl-CoA epimerase / enoyl-CoA isomerase: fadB.
(4) 3-Oxopalmitoyl-CoA <=> Tetradecanoyl-CoA + Acetyl-CoA. Tetradecanoyl-CoA + Acetyl-CoA <=> CoA + 3-Oxopalmitoyl-CoA (R03991, EC 2.3.1.16). Catalysed by acetyl-CoA acyltransferase: fadI (F384_12490), fadA (F384_20825).
(5) Tetradecanoyl-CoA => trans-Tetradec-2-enoyl-CoA. Tetradecanoyl-CoA + FAD <=> trans-Tetradec-2-enoyl-CoA + FADH2 (R03990, EC 1.3.99.-). Catalysed by acyl-CoA dehydrogenase: fadE.
(6) trans-Tetradec-2-enoyl-CoA <=> (S)-3-Hydroxytetradecanoyl-CoA. (S)-3-Hydroxytetradecanoyl-CoA <=> trans-Tetradec-2-enoyl-CoA + H2O (R04740, EC 4.2.1.17). Catalysed by 3-hydroxyacyl-CoA dehydrogenase / enoyl-CoA hydratase / 3-hydroxybutyryl-CoA epimerase: fadJ; 3-hydroxyacyl-CoA dehydrogenase / enoyl-CoA hydratase / 3-hydroxybutyryl-CoA epimerase / enoyl-CoA isomerase: fadB.
(7) (S)-3-Hydroxytetradecanoyl-CoA <=> 3-Oxotetradecanoyl-CoA. (S)-3-Hydroxytetradecanoyl-CoA + NAD+ <=> 3-Oxotetradecanoyl-CoA + NADH (R04739, EC 1.1.1.35). Catalysed by 3-hydroxyacyl-CoA dehydrogenase / enoyl-CoA hydratase / 3-hydroxybutyryl-CoA epimerase: fadJ; 3-hydroxyacyl-CoA dehydrogenase / enoyl-CoA hydratase / 3-hydroxybutyryl-CoA epimerase / enoyl-CoA isomerase: fadB.
(8) 3-Oxotetradecanoyl-CoA <=> Lauroyl-CoA + Acetyl-CoA. Lauroyl-CoA + Acetyl-CoA <=> CoA + 3-Oxotetradecanoyl-CoA (R03858, EC 2.3.1.16). Catalysed by acetyl-CoA acyltransferase: fadI, fadA.
(9) Lauroyl-CoA => 2-trans-Dodecenoyl-CoA. Lauroyl-CoA + FAD <=> 2-trans-Dodecenoyl-CoA + FADH2 (R03857, EC 1.3.99.-). Catalysed by acyl-CoA dehydrogenase: fadE.
(10) 2-trans-Dodecenoyl-CoA <=> (S)-3-Hydroxydodecanoyl-CoA. (S)-3-Hydroxydodecanoyl-CoA <=> 2-trans-Dodecenoyl-CoA + H2O (R04170, EC 4.2.1.17). Catalysed by 3-hydroxyacyl-CoA dehydrogenase / enoyl-CoA hydratase / 3-hydroxybutyryl-CoA epimerase: fadJ; 3-hydroxyacyl-CoA dehydrogenase / enoyl-CoA hydratase / 3-hydroxybutyryl-CoA epimerase / enoyl-CoA isomerase: fadB.
(11) (S)-3-Hydroxydodecanoyl-CoA <=> 3-Oxododecanoyl-CoA. (S)-3-Hydroxydodecanoyl-CoA + NAD+ <=> 3-Oxododecanoyl-CoA + NADH + H+ (R04741, EC 1.1.1.35). Catalysed by 3-hydroxyacyl-CoA dehydrogenase / enoyl-CoA hydratase / 3-hydroxybutyryl-CoA epimerase: fadJ; 3-hydroxyacyl-CoA dehydrogenase / enoyl-CoA hydratase / 3-hydroxybutyryl-CoA epimerase / enoyl-CoA isomerase: fadB.
(12) 3-Oxododecanoyl-CoA <=> Decanoyl-CoA + Acetyl-CoA. Decanoyl-CoA + Acetyl-CoA <=> CoA + 3-Oxododecanoyl-CoA (R04742, EC 2.3.1.16). Catalysed by acetyl-CoA acyltransferase: fadI, fadA.
(13) Decanoyl-CoA => trans-Dec-2-enoyl-CoA. Decanoyl-CoA + FAD <=> trans-Dec-2-enoyl-CoA + FADH2 (R04754, EC 1.3.99.-). Catalysed by acyl-CoA dehydrogenase: fadE.
(14) trans-Dec-2-enoyl-CoA <=> (S)-Hydroxydecanoyl-CoA. (S)-Hydroxydecanoyl-CoA <=> trans-Dec-2-enoyl-CoA + H2O (R04744, EC 4.2.1.17). Catalysed by 3-hydroxyacyl-CoA dehydrogenase / enoyl-CoA hydratase / 3-hydroxybutyryl-CoA epimerase: fadJ; 3-hydroxyacyl-CoA dehydrogenase / enoyl-CoA hydratase / 3-hydroxybutyryl-CoA epimerase / enoyl-CoA isomerase: fadB.
(15) (S)-Hydroxydecanoyl-CoA <=> 3-Oxodecanoyl-CoA. Reaction R04743. No gene is listed for this step.
(16) 3-Oxodecanoyl-CoA <=> Octanoyl-CoA + Acetyl-CoA. Octanoyl-CoA + Acetyl-CoA <=> CoA + 3-Oxodecanoyl-CoA (R03778, EC 2.3.1.16). Catalysed by acetyl-CoA acyltransferase: fadI, fadA.
(17) Octanoyl-CoA => trans-Oct-2-enoyl-CoA. Octanoyl-CoA + FAD <=> trans-Oct-2-enoyl-CoA + FADH2 (R03777, EC 1.3.99.-). Catalysed by acyl-CoA dehydrogenase: fadE.
(18) trans-Oct-2-enoyl-CoA <=> (S)-3-Hydroxyoctanoyl-CoA. (S)-3-Hydroxyoctanoyl-CoA <=> trans-Oct-2-enoyl-CoA + H2O (R04746, EC 4.2.1.17). Catalysed by 3-hydroxyacyl-CoA dehydrogenase / enoyl-CoA hydratase / 3-hydroxybutyryl-CoA epimerase: fadJ; 3-hydroxyacyl-CoA dehydrogenase / enoyl-CoA hydratase / 3-hydroxybutyryl-CoA epimerase / enoyl-CoA isomerase: fadB.
(19) (S)-3-Hydroxyoctanoyl-CoA <=> 3-Oxooctanoyl-CoA. (S)-3-Hydroxyoctanoyl-CoA + NAD+ <=> 3-Oxooctanoyl-CoA + NADH + H+ (R04745, EC 1.1.1.35). Catalysed by 3-hydroxyacyl-CoA dehydrogenase / enoyl-CoA hydratase / 3-hydroxybutyryl-CoA epimerase: fadJ; 3-hydroxyacyl-CoA dehydrogenase / enoyl-CoA hydratase / 3-hydroxybutyryl-CoA epimerase / enoyl-CoA isomerase: fadB.
(20) 3-Oxooctanoyl-CoA <=> Hexanoyl-CoA + Acetyl-CoA. Hexanoyl-CoA + Acetyl-CoA <=> CoA + 3-Oxooctanoyl-CoA (R04747, EC 2.3.1.16). Catalysed by acetyl-CoA acyltransferase: fadI, fadA.
(21) Hexanoyl-CoA => trans-Hex-2-enoyl-CoA. Hexanoyl-CoA + FAD <=> trans-Hex-2-enoyl-CoA + FADH2 (R04751, EC 1.3.99.-). Catalysed by acyl-CoA dehydrogenase: fadE.
(22) trans-Hex-2-enoyl-CoA <=> (S)-Hydroxyhexanoyl-CoA. (S)-Hydroxyhexanoyl-CoA <=> trans-Hex-2-enoyl-CoA + H2O (R04749, EC 4.2.1.17). Catalysed by 3-hydroxyacyl-CoA dehydrogenase / enoyl-CoA hydratase / 3-hydroxybutyryl-CoA epimerase: fadJ; 3-hydroxyacyl-CoA dehydrogenase / enoyl-CoA hydratase / 3-hydroxybutyryl-CoA epimerase / enoyl-CoA isomerase: fadB.
(23) (S)-Hydroxyhexanoyl-CoA <=> 3-Oxohexanoyl-CoA. (S)-Hydroxyhexanoyl-CoA + NAD+ <=> 3-Oxohexanoyl-CoA + NADH + H+ (R04748, EC 1.1.1.35). Catalysed by 3-hydroxyacyl-CoA dehydrogenase / enoyl-CoA hydratase / 3-hydroxybutyryl-CoA epimerase: fadJ; 3-hydroxyacyl-CoA dehydrogenase / enoyl-CoA hydratase / 3-hydroxybutyryl-CoA epimerase / enoyl-CoA isomerase: fadB.
(24) 3-Oxohexanoyl-CoA <=> Butanoyl-CoA + Acetyl-CoA. Acetyl-CoA + Butanoyl-CoA <=> CoA + 3-Oxohexanoyl-CoA (R01177, EC 2.3.1.16, 2.3.1.9). Catalysed by acetyl-CoA C-acetyltransferase: F384_11935, F384_15415, F384_18585; acetyl-CoA acyltransferase: fadI, fadA.
(25) Butanoyl-CoA <=> Crotonoyl-CoA. Butanoyl-CoA + FAD <=> FADH2 + Crotonoyl-CoA (R01175, EC 1.3.99.-). Catalysed by acyl-CoA dehydrogenase: fadE.
(26) Crotonoyl-CoA <=> (S)-3-Hydroxybutanoyl-CoA. (S)-3-Hydroxybutanoyl-CoA <=> Crotonoyl-CoA + H2O (R03026, EC 4.2.1.17). Catalysed by 3-hydroxyacyl-CoA dehydrogenase / enoyl-CoA hydratase / 3-hydroxybutyryl-CoA epimerase: fadJ; 3-hydroxyacyl-CoA dehydrogenase / enoyl-CoA hydratase / 3-hydroxybutyryl-CoA epimerase / enoyl-CoA isomerase: fadB.
(27) (S)-3-Hydroxybutanoyl-CoA <=> Acetoacetyl-CoA. (S)-3-Hydroxybutanoyl-CoA + NAD+ <=> Acetoacetyl-CoA + NADH + H+ (R01975, EC 1.1.1.35). Catalysed by 3-hydroxyacyl-CoA dehydrogenase / enoyl-CoA hydratase / 3-hydroxybutyryl-CoA epimerase: fadJ; 3-hydroxyacyl-CoA dehydrogenase / enoyl-CoA hydratase / 3-hydroxybutyryl-CoA epimerase / enoyl-CoA isomerase: fadB.
(28) Acetoacetyl-CoA <=> Acetyl-CoA. 2 Acetyl-CoA <=> CoA + Acetoacetyl-CoA (R00238, EC 2.3.1.16, 2.3.1.9). Catalysed by acetyl-CoA C-acetyltransferase: F384_11935, F384_15415, F384_18585; acetyl-CoA acyltransferase: fadI, fadA.

Reaction sequence 3 (genes listed for only part of it)
(1) Acetyl-CoA => Malonyl-CoA. ATP + Acetyl-CoA + HCO3- <=> ADP + Orthophosphate + Malonyl-CoA (R00742, EC 6.4.1.2). Catalysed by acetyl-CoA carboxylase, biotin carboxylase subunit: F384_17890; acetyl-CoA carboxylase carboxyl transferase subunit alpha: F384_00960; acetyl-CoA carboxylase carboxyl transferase subunit beta: F384_12385; acetyl-CoA carboxylase biotin carboxyl carrier protein: F384_17885.
(2) Malonyl-CoA => Malonyl-[acyl-carrier protein]. Malonyl-CoA + Acyl-carrier protein <=> CoA + Malonyl-[acyl-carrier protein] (R01626, EC 2.3.1.39). Catalysed by [acyl-carrier-protein] S-malonyltransferase: F384_05415.
(3) From the substrate of step 1: Acetyl-CoA => Acetyl-[acyl-carrier protein]. Reaction R01624. No gene is listed for this step.
(4) Acetyl-[acyl-carrier protein] + Malonyl-[acyl-carrier protein] => Acetoacetyl-[acp]. Reaction R04355 (F384_12435, F384_18915, F384_05430, F384_18930, F384_23100), as in step 1 of reaction sequence 1.
- Alternative to steps 3-4: Acetyl-CoA + Malonyl-[acyl-carrier protein] => Acetoacetyl-[acp]. Acetyl-CoA + Malonyl-[acyl-carrier protein] <=> Acetoacetyl-[acp] + CoA + CO2 (R10707, EC 2.3.1.180). Catalysed by 3-oxoacyl-[acyl-carrier-protein] synthase III: F384_05410.

Further reactions
- Hexadecanoic acid => Palmitoyl-CoA. ATP + Hexadecanoic acid + CoA <=> AMP + Palmitoyl-CoA + Diphosphate (R01280, EC 6.2.1.3). Catalysed by long-chain-fatty-acid---CoA ligase: F384_08700.
- Hexadecanoyl-[acp] => 3-Oxostearoyl-[acp]. Hexadecanoyl-[acp] + Malonyl-[acyl-carrier protein] <=> 3-Oxostearoyl-[acp] + Acyl-carrier protein + CO2 (R07762, EC 2.3.1.179, 2.3.1.41). Catalysed by 3-oxoacyl-[acyl-carrier-protein] synthase I: F384_12435, F384_18915; 3-oxoacyl-[acyl-carrier-protein] synthase II: F384_05430, F384_18930, F384_23100.
- 3-Oxostearoyl-[acp] => (3R)-3-Hydroxyoctadecanoyl-[acyl-carrier protein]. 3-Oxostearoyl-[acp] + NADPH + H+ <=> (3R)-3-Hydroxyoctadecanoyl-[acyl-carrier protein] + NADP+ (R07763, EC 1.1.1.100). Catalysed by 3-oxoacyl-[acyl-carrier protein] reductase: fabG, F384_15680, F384_23115.
- (3R)-3-Hydroxyoctadecanoyl-[acyl-carrier protein] => (2E)-Octadecenoyl-[acp]. (3R)-3-Hydroxyoctadecanoyl-[acyl-carrier protein] <=> (2E)-Octadecenoyl-[acp] + H2O (R07764, EC 2.3.1.-, 4.2.1.-). Catalysed by 3-hydroxyacyl-[acyl-carrier-protein] dehydratase: F384_00935.
- (2E)-Octadecenoyl-[acp] => Octadecanoyl-[acyl-carrier protein]. (2E)-Octadecenoyl-[acp] + NADH + H+ <=> Octadecanoyl-[acyl-carrier protein] + NAD+ (R07765, EC 1.3.1.9). Catalysed by enoyl-[acyl-carrier protein] reductase I: F384_07950.

The pathway described above: Fatty acid metabolism - Citrobacter amalonaticus Y19
KEGG pathway cama01212
Class: Pathway map

Modules complete in this genome
- beta-Oxidation, acyl-CoA synthesis (M00086)
- Fatty acid biosynthesis, initiation (M00082)
- Fatty acid biosynthesis, elongation (M00083)
- beta-Oxidation (M00087)
